One subsystem of SRR9222249.asm1 (Gibbons-Lab/2021_microbiome_course_data), a genome-scale metabolic model of an organism or community that the file does not name: 5 reactions and 4 genes.
The model file names no subsystems; reactions are grouped by the subsystem or pathway that their identifiers have in BiGG, VMH, KEGG or MetaCyc, so a group may be only a fragment of its pathway.

1. Anthranilate synthase 2, EC 4.1.3.27
   Chorismate + Ammonium → Anthranilate + H2O + H+ + Pyruvate  (cytosol)
   Genes: k141_73_30 or k141_73_31 or (k141_73_30 and k141_73_31)

2. Prephenate transaminase
   L-Glutamate + H+ + Prephenate ⇌ L-Arogenate + 2-Oxoglutarate  (cytosol)

3. L-Arogenate hydro-lyase, EC 4.2.1.51, 4.2.1.91
   L-Arogenate → CO2 + H2O + L-Phenylalanine  (cytosol)
   Genes: k141_71_19

4. ARNO
   L-Arogenate + NAD+ → CO2 + H+ + NADH + L-Tyrosine  (cytosol)

5. Quinate dehydrogenase  NADP
   NADP+ + Quinate ⇌ 3-Dehydroquinate + H+ + NADPH  (cytosol)
   Genes: k141_22_154

Genes: k141_73_30, k141_73_31, k141_71_19, k141_22_154

Subsystem: Phenylalanine, tyrosine and tryptophan biosynthesis